Pathway: Fatty acid degradation - Salmonella bongori N268-08
KEGG pathway sbz00071
Organism: Salmonella bongori N268-08 (Prokaryotes > Bacteria > Enterobacteria > Salmonella)
The steps and any description are KEGG's general ones. This genome's genes are matched to them by orthology.
Class: Metabolism > Lipid metabolism

beta-Oxidation (module M00087, complete in this genome):
1. Palmitoyl-CoA => trans-Hexadec-2-enoyl-CoA. Palmitoyl-CoA + FAD <=> trans-Hexadec-2-enoyl-CoA + FADH2 (R01279, EC 1.3.99.-). Catalysed by acyl-CoA dehydrogenase: A464_268.
2. trans-Hexadec-2-enoyl-CoA <=> (S)-3-Hydroxyhexadecanoyl-CoA. (S)-3-Hydroxyhexadecanoyl-CoA <=> trans-Hexadec-2-enoyl-CoA + H2O (R04738, EC 4.2.1.17). Catalysed by 3-hydroxyacyl-CoA dehydrogenase / enoyl-CoA hydratase / 3-hydroxybutyryl-CoA epimerase: A464_2501; 3-hydroxyacyl-CoA dehydrogenase / enoyl-CoA hydratase / 3-hydroxybutyryl-CoA epimerase / enoyl-CoA isomerase: A464_4037.
3. (S)-3-Hydroxyhexadecanoyl-CoA <=> 3-Oxopalmitoyl-CoA. (S)-3-Hydroxyhexadecanoyl-CoA + NAD+ <=> 3-Oxopalmitoyl-CoA + NADH + H+ (R04737, EC 1.1.1.35). Catalysed by 3-hydroxyacyl-CoA dehydrogenase / enoyl-CoA hydratase / 3-hydroxybutyryl-CoA epimerase: A464_2501; 3-hydroxyacyl-CoA dehydrogenase / enoyl-CoA hydratase / 3-hydroxybutyryl-CoA epimerase / enoyl-CoA isomerase: A464_4037.
4. 3-Oxopalmitoyl-CoA <=> Tetradecanoyl-CoA + Acetyl-CoA. Tetradecanoyl-CoA + Acetyl-CoA <=> CoA + 3-Oxopalmitoyl-CoA (R03991, EC 2.3.1.16). Catalysed by acetyl-CoA acyltransferase: A464_2502, A464_4036.
5. Tetradecanoyl-CoA => trans-Tetradec-2-enoyl-CoA. Tetradecanoyl-CoA + FAD <=> trans-Tetradec-2-enoyl-CoA + FADH2 (R03990, EC 1.3.99.-). Catalysed by acyl-CoA dehydrogenase: A464_268.
6. trans-Tetradec-2-enoyl-CoA <=> (S)-3-Hydroxytetradecanoyl-CoA. (S)-3-Hydroxytetradecanoyl-CoA <=> trans-Tetradec-2-enoyl-CoA + H2O (R04740, EC 4.2.1.17). Catalysed by 3-hydroxyacyl-CoA dehydrogenase / enoyl-CoA hydratase / 3-hydroxybutyryl-CoA epimerase: A464_2501; 3-hydroxyacyl-CoA dehydrogenase / enoyl-CoA hydratase / 3-hydroxybutyryl-CoA epimerase / enoyl-CoA isomerase: A464_4037.
7. (S)-3-Hydroxytetradecanoyl-CoA <=> 3-Oxotetradecanoyl-CoA. (S)-3-Hydroxytetradecanoyl-CoA + NAD+ <=> 3-Oxotetradecanoyl-CoA + NADH (R04739, EC 1.1.1.35). Catalysed by 3-hydroxyacyl-CoA dehydrogenase / enoyl-CoA hydratase / 3-hydroxybutyryl-CoA epimerase: A464_2501; 3-hydroxyacyl-CoA dehydrogenase / enoyl-CoA hydratase / 3-hydroxybutyryl-CoA epimerase / enoyl-CoA isomerase: A464_4037.
8. 3-Oxotetradecanoyl-CoA <=> Lauroyl-CoA + Acetyl-CoA. Lauroyl-CoA + Acetyl-CoA <=> CoA + 3-Oxotetradecanoyl-CoA (R03858, EC 2.3.1.16). Catalysed by acetyl-CoA acyltransferase: A464_2502, A464_4036.
9. Lauroyl-CoA => 2-trans-Dodecenoyl-CoA. Lauroyl-CoA + FAD <=> 2-trans-Dodecenoyl-CoA + FADH2 (R03857, EC 1.3.99.-). Catalysed by acyl-CoA dehydrogenase: A464_268.
10. 2-trans-Dodecenoyl-CoA <=> (S)-3-Hydroxydodecanoyl-CoA. (S)-3-Hydroxydodecanoyl-CoA <=> 2-trans-Dodecenoyl-CoA + H2O (R04170, EC 4.2.1.17). Catalysed by 3-hydroxyacyl-CoA dehydrogenase / enoyl-CoA hydratase / 3-hydroxybutyryl-CoA epimerase: A464_2501; 3-hydroxyacyl-CoA dehydrogenase / enoyl-CoA hydratase / 3-hydroxybutyryl-CoA epimerase / enoyl-CoA isomerase: A464_4037.
11. (S)-3-Hydroxydodecanoyl-CoA <=> 3-Oxododecanoyl-CoA. (S)-3-Hydroxydodecanoyl-CoA + NAD+ <=> 3-Oxododecanoyl-CoA + NADH + H+ (R04741, EC 1.1.1.35). Catalysed by 3-hydroxyacyl-CoA dehydrogenase / enoyl-CoA hydratase / 3-hydroxybutyryl-CoA epimerase: A464_2501; 3-hydroxyacyl-CoA dehydrogenase / enoyl-CoA hydratase / 3-hydroxybutyryl-CoA epimerase / enoyl-CoA isomerase: A464_4037.
12. 3-Oxododecanoyl-CoA <=> Decanoyl-CoA + Acetyl-CoA. Decanoyl-CoA + Acetyl-CoA <=> CoA + 3-Oxododecanoyl-CoA (R04742, EC 2.3.1.16). Catalysed by acetyl-CoA acyltransferase: A464_2502, A464_4036.
13. Decanoyl-CoA => trans-Dec-2-enoyl-CoA. Decanoyl-CoA + FAD <=> trans-Dec-2-enoyl-CoA + FADH2 (R04754, EC 1.3.99.-). Catalysed by acyl-CoA dehydrogenase: A464_268.
14. trans-Dec-2-enoyl-CoA <=> (S)-Hydroxydecanoyl-CoA. (S)-Hydroxydecanoyl-CoA <=> trans-Dec-2-enoyl-CoA + H2O (R04744, EC 4.2.1.17). Catalysed by 3-hydroxyacyl-CoA dehydrogenase / enoyl-CoA hydratase / 3-hydroxybutyryl-CoA epimerase: A464_2501; 3-hydroxyacyl-CoA dehydrogenase / enoyl-CoA hydratase / 3-hydroxybutyryl-CoA epimerase / enoyl-CoA isomerase: A464_4037.
15. (S)-Hydroxydecanoyl-CoA <=> 3-Oxodecanoyl-CoA. Reaction R04743. No gene is listed for this step.
16. 3-Oxodecanoyl-CoA <=> Octanoyl-CoA + Acetyl-CoA. Octanoyl-CoA + Acetyl-CoA <=> CoA + 3-Oxodecanoyl-CoA (R03778, EC 2.3.1.16). Catalysed by acetyl-CoA acyltransferase: A464_2502, A464_4036.
17. Octanoyl-CoA => trans-Oct-2-enoyl-CoA. Octanoyl-CoA + FAD <=> trans-Oct-2-enoyl-CoA + FADH2 (R03777, EC 1.3.99.-). Catalysed by acyl-CoA dehydrogenase: A464_268.
18. trans-Oct-2-enoyl-CoA <=> (S)-3-Hydroxyoctanoyl-CoA. (S)-3-Hydroxyoctanoyl-CoA <=> trans-Oct-2-enoyl-CoA + H2O (R04746, EC 4.2.1.17). Catalysed by 3-hydroxyacyl-CoA dehydrogenase / enoyl-CoA hydratase / 3-hydroxybutyryl-CoA epimerase: A464_2501; 3-hydroxyacyl-CoA dehydrogenase / enoyl-CoA hydratase / 3-hydroxybutyryl-CoA epimerase / enoyl-CoA isomerase: A464_4037.
19. (S)-3-Hydroxyoctanoyl-CoA <=> 3-Oxooctanoyl-CoA. (S)-3-Hydroxyoctanoyl-CoA + NAD+ <=> 3-Oxooctanoyl-CoA + NADH + H+ (R04745, EC 1.1.1.35). Catalysed by 3-hydroxyacyl-CoA dehydrogenase / enoyl-CoA hydratase / 3-hydroxybutyryl-CoA epimerase: A464_2501; 3-hydroxyacyl-CoA dehydrogenase / enoyl-CoA hydratase / 3-hydroxybutyryl-CoA epimerase / enoyl-CoA isomerase: A464_4037.
20. 3-Oxooctanoyl-CoA <=> Hexanoyl-CoA + Acetyl-CoA. Hexanoyl-CoA + Acetyl-CoA <=> CoA + 3-Oxooctanoyl-CoA (R04747, EC 2.3.1.16). Catalysed by acetyl-CoA acyltransferase: A464_2502, A464_4036.
21. Hexanoyl-CoA => trans-Hex-2-enoyl-CoA. Hexanoyl-CoA + FAD <=> trans-Hex-2-enoyl-CoA + FADH2 (R04751, EC 1.3.99.-). Catalysed by acyl-CoA dehydrogenase: A464_268.
22. trans-Hex-2-enoyl-CoA <=> (S)-Hydroxyhexanoyl-CoA. (S)-Hydroxyhexanoyl-CoA <=> trans-Hex-2-enoyl-CoA + H2O (R04749, EC 4.2.1.17). Catalysed by 3-hydroxyacyl-CoA dehydrogenase / enoyl-CoA hydratase / 3-hydroxybutyryl-CoA epimerase: A464_2501; 3-hydroxyacyl-CoA dehydrogenase / enoyl-CoA hydratase / 3-hydroxybutyryl-CoA epimerase / enoyl-CoA isomerase: A464_4037.
23. (S)-Hydroxyhexanoyl-CoA <=> 3-Oxohexanoyl-CoA. (S)-Hydroxyhexanoyl-CoA + NAD+ <=> 3-Oxohexanoyl-CoA + NADH + H+ (R04748, EC 1.1.1.35). Catalysed by 3-hydroxyacyl-CoA dehydrogenase / enoyl-CoA hydratase / 3-hydroxybutyryl-CoA epimerase: A464_2501; 3-hydroxyacyl-CoA dehydrogenase / enoyl-CoA hydratase / 3-hydroxybutyryl-CoA epimerase / enoyl-CoA isomerase: A464_4037.
24. 3-Oxohexanoyl-CoA <=> Butanoyl-CoA + Acetyl-CoA. Acetyl-CoA + Butanoyl-CoA <=> CoA + 3-Oxohexanoyl-CoA (R01177, EC 2.3.1.16, 2.3.1.9). Catalysed by acetyl-CoA C-acetyltransferase: A464_3037; acetyl-CoA acyltransferase: A464_2502, A464_4036.
25. Butanoyl-CoA => Crotonoyl-CoA. Butanoyl-CoA + FAD <=> FADH2 + Crotonoyl-CoA (R01175, EC 1.3.99.-). Catalysed by acyl-CoA dehydrogenase: A464_268.
26. Crotonoyl-CoA <=> (S)-3-Hydroxybutanoyl-CoA. (S)-3-Hydroxybutanoyl-CoA <=> Crotonoyl-CoA + H2O (R03026, EC 4.2.1.17). Catalysed by 3-hydroxyacyl-CoA dehydrogenase / enoyl-CoA hydratase / 3-hydroxybutyryl-CoA epimerase: A464_2501; 3-hydroxyacyl-CoA dehydrogenase / enoyl-CoA hydratase / 3-hydroxybutyryl-CoA epimerase / enoyl-CoA isomerase: A464_4037.
27. (S)-3-Hydroxybutanoyl-CoA <=> Acetoacetyl-CoA. (S)-3-Hydroxybutanoyl-CoA + NAD+ <=> Acetoacetyl-CoA + NADH + H+ (R01975, EC 1.1.1.35). Catalysed by 3-hydroxyacyl-CoA dehydrogenase / enoyl-CoA hydratase / 3-hydroxybutyryl-CoA epimerase: A464_2501; 3-hydroxyacyl-CoA dehydrogenase / enoyl-CoA hydratase / 3-hydroxybutyryl-CoA epimerase / enoyl-CoA isomerase: A464_4037.
28. Acetoacetyl-CoA <=> Acetyl-CoA. 2 Acetyl-CoA <=> CoA + Acetoacetyl-CoA (R00238, EC 2.3.1.16, 2.3.1.9). Catalysed by acetyl-CoA C-acetyltransferase: A464_3037; acetyl-CoA acyltransferase: A464_2502, A464_4036.

Further reactions:
Hexadecanoic acid <=> Palmitoyl-CoA. ATP + Hexadecanoic acid + CoA <=> AMP + Palmitoyl-CoA + Diphosphate (R01280, EC 6.2.1.3). Catalysed by long-chain-fatty-acid---CoA ligase: A464_1919.
(S)-3-Hydroxybutanoyl-CoA <=> (R)-3-Hydroxybutanoyl-CoA (R03276, EC 5.1.2.3). Catalysed by 3-hydroxyacyl-CoA dehydrogenase / enoyl-CoA hydratase / 3-hydroxybutyryl-CoA epimerase: A464_2501; 3-hydroxyacyl-CoA dehydrogenase / enoyl-CoA hydratase / 3-hydroxybutyryl-CoA epimerase / enoyl-CoA isomerase: A464_4037.
Acyl-carrier protein + Long-chain fatty acid <=> Long-chain acyl-[acyl-carrier protein]. ATP + Long-chain fatty acid + Acyl-carrier protein <=> AMP + Diphosphate + Long-chain acyl-[acyl-carrier protein] (R01406, EC 6.2.1.20). Catalysed by acyl-[acyl-carrier-protein]-phospholipid O-acyltransferase / long-chain-fatty-acid--[acyl-carrier-protein] ligase: A464_3027.
cis,cis-3,6-Dodecadienoyl-CoA <=> trans,cis-Lauro-2,6-dienoyl-CoA (R04756, EC 5.3.3.8). Catalysed by 3-hydroxyacyl-CoA dehydrogenase / enoyl-CoA hydratase / 3-hydroxybutyryl-CoA epimerase / enoyl-CoA isomerase: A464_4037.
Primary alcohol <=> Aldehyde. Primary alcohol + NAD+ <=> Aldehyde + NADH + H+ (R00623, EC 1.1.1.1). Catalysed by alcohol dehydrogenase: A464_4084; S-(hydroxymethyl)glutathione dehydrogenase / alcohol dehydrogenase: A464_1664; acetaldehyde dehydrogenase / alcohol dehydrogenase: A464_1847; alcohol dehydrogenase, propanol-preferring: A464_1590; alcohol dehydrogenase: A464_3753.

Modules complete in this genome:
beta-Oxidation, acyl-CoA synthesis (M00086)
beta-Oxidation (M00087)
